Propanoate metabolism in Corynebacterium argentoratense CNM 46305 c1
Subsystem of AGORA2 Corynebacterium argentoratense CNM 46305 c1, a genome-scale metabolic model of Corynebacterium argentoratense CNM 46305 c1, version 2.01. It holds 5 reactions and 7 genes.

1. Acetoacetyl Coenzyme A:Acetate Coa-Transferase, EC 6.2.1.16
   Acetoacetate + ATP + CoA → Acetoacetyl-CoA + AMP + Diphosphate  (cytosol)
   Genes: (VE31_RS03435 or VE31_RS06625 or VE31_RS09700) and unknown gene

2. Methylmalonyl-CoA mutase, EC 5.4.99.2
   Succinyl-CoA ⇌ (R)-methylmalonyl-CoA(5-)  (cytosol)
   Genes: VE31_RS03140

3. methylmalonyl-CoA epimerase, EC 5.1.99.1
   (R)-methylmalonyl-CoA(5-) ⇌ (S)-methylmalonyl-CoA(5-)  (cytosol)
   Genes: VE31_RS02175

4. Phosphate acetyltransferase, EC 2.3.1.8
   phosphate + Propanoyl-CoA → CoA + Propanoyl phosphate  (cytosol)
   Genes: VE31_RS08330

5. Propionate kinase, EC 2.7.2.1
   ADP + Propanoyl phosphate ⇌ ATP + Propionate  (cytosol)
   Genes: VE31_RS08325

Genes: VE31_RS03435, VE31_RS06625, VE31_RS09700, VE31_RS02175, VE31_RS03140, VE31_RS08325, VE31_RS08330